formaldehyde oxidation I in an organism or community that the file does not name
Subsystem of 378_genome (pavan-kumar-s/community_modelling), a genome-scale metabolic model of an organism or community that the file does not name. It holds 7 reactions and 2 genes.

- D-glucose-6-phosphate <=> D-fructose-6-phosphate in the cytosol. D-glucose-6-phosphate aldose-ketose-isomerase (EC 5.3.1.9), encoded by NODE_3_85712_87049.
- beta-D-Glucose 6-phosphate <=> D-fructose-6-phosphate in the cytosol. beta-D-Glucose 6-phosphate ketol-isomerase (EC 5.3.1.9), encoded by NODE_3_85712_87049.
- NADP + D-glucose-6-phosphate <=> H+ + NADPH + 6-phospho-D-glucono-1-5-lactone in the cytosol. D-glucose-6-phosphate:NADP+ 1-oxidoreductase (EC 1.1.1.49), encoded by NODE_1_382525_383937.
- NADP + beta-D-Glucose 6-phosphate <=> H+ + NADPH + 6-phospho-D-glucono-1-5-lactone in the cytosol. beta-D-Glucose-6-phosphate:NADP+ 1-oxoreductase (EC 1.1.1.49), encoded by NODE_1_382525_383937.
- NADP + 6-O-phosphonato-alpha-D-glucopyranose <=> H+ + NADPH + 6-phospho-D-glucono-1-5-lactone in the cytosol. D-glucose-6-phosphate:NADP+ 1-oxidoreductase (EC 1.1.1.49), encoded by NODE_1_382525_383937.
- D-glucose-6-phosphate <=> beta-D-Glucose 6-phosphate in the cytosol. alpha-D-Glucose 6-phosphate ketol-isomerase (EC 5.3.1.9), encoded by NODE_3_85712_87049.
- 6-O-phosphonato-alpha-D-glucopyranose <=> 6-O-phosphonato-beta-D-fructofuranose in the cytosol. alpha-D-Glucose 6-phosphate ketol-isomerase (EC 5.3.1.9), encoded by NODE_3_85712_87049.